# Cardiolipin Biosynthesis CL(11:0/12:0/i-20:0/21:0) (SMP0302986)

Organism: Mus musculus
Category: Metabolite Pathway / Metabolic

## Reactions among these elements
1. Dihydroxyacetone phosphate + NADH => Glycerol 3-phosphate + NAD; enzyme: Glycerol-3-phosphate dehydrogenase [NAD(+)], cytoplasmic (Gpd1)

## Proteins
Glycerol-3-phosphate dehydrogenase [NAD(+)], cytoplasmic (Gpd1, P13707); Glycerol-3-phosphate dehydrogenase [NAD(+)], cytoplasmic (Gpd1, Q5DTS5); 1-Acyl-sn-glycerol-3-phosphate acyltransferase epsilon (Agpat5, Q9D1E8); 1-acyl-sn-glycerol-3-phosphate acyltransferase epsilon (Agpat5, Q8CGN6); Phosphatidate cytidylyltransferase 2 (Cds2, Q99L43); Phosphatidate cytidylyltransferase 2 (Cds2, Q6NSU1); CDP-diacylglycerol--glycerol-3-phosphate 3-phosphatidyltransferase, mitochondrial (Pgs1, Q8BHF7); CDP-diacylglycerol--glycerol-3-phosphate 3-phosphatidyltransferase, mitochondrial (Pgs1, Q8R4R7); Phosphatidylglycerophosphatase and protein-tyrosine phosphatase 1 (Ptpmt1, Q66GT5); Phosphatidylglycerophosphatase and protein-tyrosine phosphatase 1 (Ptpmt1, Q9D622); Glycerol-3-phosphate acyltransferase

## Genes in the diagram
Gpam

## Metabolites
Coenzyme A; Cytidine monophosphate; Cytidine triphosphate; Dihydroxyacetone phosphate; Glycerol 3-phosphate; Hydrogen Ion; Lauroyl-CoA; NAD; NADH; PG(16:0/16:0); Phosphate; Pyrophosphate; Undecanoyl-CoA; Water

## Description
Cardiolipin (CL) is an important component of the inner mitochondrial membrane where it constitutes about 20% of the total lipid composition. It is essential for the optimal function of numerous enzymes that are involved in mitochondrial energy metabolism (Wikipedia). Cardiolipin biosynthesis occurs mainly in the mitochondria, but there also exists an alternative synthesis route for CDP-diacylglycerol that takes place in the endoplasmic reticulum. This second route may supplement this pathway. All membrane-localized enzymes are coloured dark green in the image. First, dihydroxyacetone phosphate (or glycerone phosphate) from glycolysis is used by the cytosolic enzyme glycerol-3-phosphate dehydrogenase [NAD(+)] to synthesize sn-glycerol 3-phosphate. Second, the mitochondrial outer membrane enzyme glycerol-3-phosphate acyltransferase esterifies an acyl-group to the sn-1 position of sn-glycerol 3-phosphate to form 1-acyl-sn-glycerol 3-phosphate (lysophosphatidic acid or LPA). Third, the enzyme 1-acyl-sn-glycerol-3-phosphate acyltransferase converts LPA into phosphatidic acid (PA or 1,2-diacyl-sn-glycerol 3-phosphate) by esterifying an acyl-group to the sn-2 position of the glycerol backbone. PA is then transferred to the inner mitochondrial membrane to continue cardiolipin synthesis. Fourth, magnesium-dependent phosphatidate cytidylyltransferase catalyzes the conversion of PA into CDP-diacylglycerol. Fifth, CDP-diacylglycerol--glycerol-3-phosphate 3-phosphatidyltransferase synthesizes phosphatidylglycerophosphate (PGP). Sixth, phosphatidylglycerophosphatase and protein-tyrosine phosphatase dephosphorylates PGP to form phosphatidylglycerol (PG). Last, cardiolipin synthase catalyzes the synthesis of cardiolipin by transferring a phosphatidyl group from a second CDP-diacylglycerol to PG. It requires a divalent metal cation cofactor.

## References
PMID 3027100, PMID 3755721, PMID 3015943, PMID 1721057, PMID 16682971, PMID 16141072